iYL1228 (mtefagh/sparseQFCA.jl): Murein Biosynthesis
Organism: Klebsiella pneumoniae subsp. pneumoniae MGH 78578
4 reactions and 3 genes.
The model file names no subsystems; reactions are grouped by the subsystem or pathway that their identifiers have in BiGG, VMH, KEGG or MetaCyc, so a group may be only a fragment of its pathway.

reaction | equation | compartment | EC | gene rule | PMID
MPTG: Murein polymerizing transglycosylase | 2 Undecaprenyl-diphospho-N-acetylmuramoyl-(N-acetylglucosamine)-L-ala-D-glu-meso-2,6-diaminopimeloyl-D-ala-D-ala [cytosol] → 2 H+ [cytosol] + Two linked disacharide pentapeptide murein units (uncrosslinked, middle of chain) [periplasm] + 2 Undecaprenyl diphosphate [cytosol] | several | - | KPN_03767 | -
MCTP2App: Murein crosslinking transpeptidase 1A:(A2pm->D-ala) | 2 H2O [periplasm] + Two linked disacharide pentapeptide murein units (uncrosslinked, middle of chain) [periplasm] + Undecaprenyl-diphospho-N-acetylmuramoyl-(N-acetylglucosamine)-L-ala-D-glu-meso-2,6-diaminopimeloyl-D-ala-D-ala [cytosol] → 3 D-Alanine [periplasm] + N-Acetyl-D-glucosamine(anhydrous)N-Acetylmuramyl-tetrapeptide [periplasm] + H+ [cytosol] + Two disacharide linked murein units, tetrapeptide corsslinked tetrapeptide (A2pm->D-ala) (middle of chain) [periplasm] + Undecaprenyl diphosphate [cytosol] | several | - | KPN_03767 and KPN_03592 and KPN_03592 and KPN_04847 and KPN_03767 | -
MDDCP3pp: Murein D,D-carboxypeptidase (murein5p5p) | H2O + Two linked disacharide pentapeptide murein units (uncrosslinked, middle of chain) → D-Alanine + Two linked disacharide pentapeptide and tetrapeptide murein units (uncrosslinked, middle of chain) | periplasm | 3.4.16.4 | KPN_03592 | -
MDDCP1pp: Murein D,D-carboxypeptidase (murein5px4p) | H2O + Two disacharide linked murein units, pentapeptide crosslinked tetrapeptide (A2pm->D-ala) (middle of chain) → D-Alanine + Two disacharide linked murein units, tetrapeptide corsslinked tetrapeptide (A2pm->D-ala) (middle of chain) | periplasm | 3.4.16.4 | KPN_03592 | -

Genes: KPN_03767, KPN_03592, KPN_04847